One subsystem of SRR9220622.asm1 (Gibbons-Lab/2021_microbiome_course_data), a genome-scale metabolic model of an organism or community that the file does not name: 7 reactions and 15 genes.
The model file names no subsystems; reactions are grouped by the subsystem or pathway that their identifiers have in BiGG, VMH, KEGG or MetaCyc, so a group may be only a fragment of its pathway.

- 2 Ferrocytochrome C [cytosol] + 4 H+ [cytosol] + 0.5 O2 [cytosol] => 2 Ferricytochrome c [cytosol] + H2O [cytosol] + 2 H+ [periplasm]. Cytochrome-c oxidase (2 protons translocated) periplasm (EC 1.9.3.1), encoded by k141_69_61 and k141_69_62.
- Ferricytochrome c + Ferrocytochrome c C42H53FeN8O6S2 <=> Ferricytochrome b + Ferrocytochrome C in the cytosol. Cytochrome b Cytochrome c electron transfer, encoded by k141_365_22.
- 2 Ferricytochrome b [cytosol] + Menaquinol 8 [cytosol] => 2 Ferrocytochrome c C42H53FeN8O6S2 [cytosol] + 2 H+ [periplasm] + Menaquinone 8 [cytosol]. Cytochrome b Menaquinone oxidoreductase, encoded by k141_411_43.
- FADH2 + Menaquinone 8 => FAD + Menaquinol 8 in the cytosol. Menaquinone:FAD oxidoreductase, encoded by k141_181_158 or k141_411_71 or k141_411_72.
- 2 Ferricytochrome c [cytosol] + H+ [cytosol] + Menaquinol 8 [cytosol] => 2 Ferrocytochrome C [cytosol] + 3 H+ [periplasm] + Menaquinone 8 [cytosol]. Menaquinone cytochrome oxidoreductase (periplasmic) 3 proton translocated / 2e-, encoded by k141_343_25.
- Formate [periplasm] + 3 H+ [cytosol] + Menaquinone 8 [cytosol] => CO2 [periplasm] + 2 H+ [periplasm] + Menaquinol 8 [cytosol]. Formate Dehydrogenase (menaquinone-8) (periplasm) 2 protons (EC 1.2.2.1), encoded by k141_115_63 and k141_115_64.
- Hydrogen [cytosol] + 2 H+ [cytosol] + Menaquinone 8 [cytosol] => 2 H+ [extracellular space] + Menaquinol 8 [cytosol]. Hydrogenase (menaquinone8: 2 protons), encoded by k141_209_27 and k141_264_14 and k141_264_15 and k141_67_70 and k141_83_23.

Genes: k141_69_61, k141_69_62, k141_365_22, k141_411_43, k141_343_25, k141_181_158, k141_411_71, k141_411_72, k141_115_63, k141_115_64, k141_209_27, k141_264_14, k141_264_15, k141_67_70, k141_83_23

Subsystem: Energy Metabolism